Hyphomicrobium-nitrativorans (paromita98/RECONSTRUCTION-OF-GENOME-SCALE-METABOLIC-MODEL): palmitate biosynthesis II (type II fatty acid synthase)
Organism: Hyphomicrobium nitrativorans
96 reactions and 16 genes.

1. Butanoate:CoA ligase (AMP-forming), EC 6.2.1.3
   ATP + CoA + Butyrate → H+ + AMP + PPi + Butyryl-CoA  (cytosol)
   Genes: NC_022997_1_2398659_2400329

2. Palmitate:CoA ligase (AMP-forming), EC 6.2.1.3
   ATP + CoA + Palmitate → H+ + AMP + PPi + Palmitoyl-CoA  (cytosol)
   Genes: NC_022997_1_2398659_2400329

3. FACOAL140(ISO), EC 6.2.1.3
   ATP + CoA + fa1 → AMP + PPi + fa1coa  (cytosol)
   Genes: NC_022997_1_2398659_2400329

4. FACOAL150(anteiso), EC 6.2.1.3
   ATP + CoA + fa4 → AMP + PPi + fa4coa  (cytosol)
   Genes: NC_022997_1_2398659_2400329

5. FACOAL150(ISO), EC 6.2.1.3
   ATP + CoA + fa3 → AMP + PPi + fa3coa  (cytosol)
   Genes: NC_022997_1_2398659_2400329

6. FACOAL160(ISO), EC 6.2.1.3
   ATP + CoA + fa6 → AMP + PPi + fa6coa  (cytosol)
   Genes: NC_022997_1_2398659_2400329

7. FACOAL170(anteiso), EC 6.2.1.3
   ATP + CoA + fa12 → AMP + PPi + fa12coa  (cytosol)
   Genes: NC_022997_1_2398659_2400329

8. FACOAL170(ISO), EC 6.2.1.3
   ATP + CoA + fa11 → AMP + PPi + fa11coa  (cytosol)
   Genes: NC_022997_1_2398659_2400329

9. Dodecanoyl-[acyl-carrier protein]:malonyl-CoA C-acyltransferase(decarboxylating, oxoacyl- and enoyl-reducing), EC 1.3.1.9
   H+ + NADH + (2E)-Dodecenoyl-[acp] → NAD + Dodecanoyl-ACP  (cytosol)
   Genes: NC_022997_1_1718990_1718232 or NC_022997_1_199452_198685 or NC_022997_1_2238849_2237194

10. dodecanoyl-[acyl-carrier-protein]:malonyl-[acyl-carrier-protein] C-acyltransferase (decarboxylating), EC 2.3.1.179, 2.3.1.41
   H+ + Dodecanoyl-ACP + Malonyl-acyl-carrierprotein- → CO2 + 3-oxotetradecanoyl-acp + ACP  (cytosol)
   Genes: NC_022997_1_123013_123939 or NC_022997_1_1534510_1533278 or NC_022997_1_1538141_1536915 or NC_022997_1_200861_199635 or NC_022997_1_2238849_2237194 or NC_022997_1_2355438_2354185 or NC_022997_1_2397655_2396450 or NC_022997_1_3538040_3537075 or NC_022997_1_964286_963027

11. (3R)-3-Hydroxytetradecanoyl-[acyl-carrier-protein]:NADP+ oxidoreductase, EC 1.1.1.100
   NADP + HMA ⇌ H+ + NADPH + 3-oxotetradecanoyl-acp  (cytosol)
   Genes: NC_022997_1_2238849_2237194 or NC_022997_1_2357019_2356279

12. Dodecanoyl-[acyl-carrier-protein] hydrolase, EC 3.1.2.21
   H2O + Dodecanoyl-ACP → H+ + ACP + ddca  (cytosol)
   Genes: NC_022997_1_1657928_1660060 or NC_022997_1_739528_737252

13. acyl-coenzyme A ligase, EC 6.2.1.3
   ATP + CoA + ddca → H+ + AMP + PPi + Lauroyl-CoA  (cytosol)
   Genes: NC_022997_1_2398659_2400329

14. (3R)-3-Hydroxybutanoyl-[acyl-carrier-protein] hydro-lyase, EC 4.2.1.59, 4.2.1.58, 4.2.1.60, 4.2.1.61
   (R)-3-Hydroxybutanoyl-[acyl-carrier protein] → H2O + But-2-enoyl-[acyl-carrier protein]  (cytosol)
   Genes: NC_022997_1_201455_200946

15. Butyryl-[acyl-carrier protein]:malonyl-CoA C-acyltransferase(decarboxylating, oxoacyl- and enoyl-reducing), EC 1.3.1.9
   H+ + NADH + But-2-enoyl-[acyl-carrier protein] → NAD + Butyryl-ACP  (cytosol)
   Genes: NC_022997_1_1718990_1718232 or NC_022997_1_199452_198685 or NC_022997_1_2238849_2237194

16. butyryl-[acyl-carrier protein]:malonyl-[acyl-carrier-protein] C-acyltransferase (decarboxylating), EC 2.3.1.179, 2.3.1.41
   H+ + Butyryl-ACP + Malonyl-acyl-carrierprotein- → CO2 + 3-Oxohexanoyl-[acp] + ACP  (cytosol)
   Genes: NC_022997_1_123013_123939 or NC_022997_1_1534510_1533278 or NC_022997_1_1538141_1536915 or NC_022997_1_200861_199635 or NC_022997_1_2238849_2237194 or NC_022997_1_2355438_2354185 or NC_022997_1_2397655_2396450 or NC_022997_1_3538040_3537075 or NC_022997_1_964286_963027

17. (3R)-3-Hydroxyhexanoyl-[acyl-carrier-protein]:NADP+ oxidoreductase, EC 1.1.1.100
   NADP + D-3-Hydroxyhexanoyl-[acp] ⇌ H+ + NADPH + 3-Oxohexanoyl-[acp]  (cytosol)
   Genes: NC_022997_1_2238849_2237194 or NC_022997_1_2357019_2356279

18. 3-hydroxyacyl-[acyl-carrier-protein] dehydratase (n-C4:0), EC 4.2.1.59, 4.2.1.58, 4.2.1.60, 4.2.1.61
   (R)-3-Hydroxyacyl-[acyl-carrier protein] ⇌ H2O + But-2-enoyl-[acyl-carrier protein]  (cytosol)
   Genes: NC_022997_1_201455_200946

19. (3R)-3-Hydroxybutanoyl-[acyl-carrier-protein] hydro-lyase, EC 4.2.1.59, 4.2.1.58, 4.2.1.60, 4.2.1.61
   D-3-Hydroxyhexanoyl-[acp] ⇌ H2O + (2E)-Hexenoyl-[acp]  (cytosol)
   Genes: NC_022997_1_201455_200946 or NC_022997_1_2238849_2237194

20. Hexanoyl-[acyl-carrier protein]:malonyl-CoA C-acyltransferase(decarboxylating, oxoacyl- and enoyl-reducing), EC 1.3.1.9
   H+ + NADH + (2E)-Hexenoyl-[acp] → NAD + Hexanoyl-ACP  (cytosol)
   Genes: NC_022997_1_1718990_1718232 or NC_022997_1_199452_198685 or NC_022997_1_2238849_2237194

21. hexanoyl-[acyl-carrier protein]:malonyl-[acyl-carrier-protein] C-acyltransferase (decarboxylating), EC 2.3.1.179, 2.3.1.41
   H+ + Hexanoyl-ACP + Malonyl-acyl-carrierprotein- → CO2 + 3-oxooctanoyl-acp + ACP  (cytosol)
   Genes: NC_022997_1_123013_123939 or NC_022997_1_1534510_1533278 or NC_022997_1_1538141_1536915 or NC_022997_1_200861_199635 or NC_022997_1_2238849_2237194 or NC_022997_1_2355438_2354185 or NC_022997_1_2397655_2396450 or NC_022997_1_3538040_3537075 or NC_022997_1_964286_963027

22. (3R)-3-Hydroxyoctanoyl-[acyl-carrier-protein]:NADP+ oxidoreductase, EC 1.1.1.100
   NADP + (R)-3-Hydroxyoctanoyl-[acyl-carrier protein] ⇌ H+ + NADPH + 3-oxooctanoyl-acp  (cytosol)
   Genes: NC_022997_1_2238849_2237194 or NC_022997_1_2357019_2356279

23. (3R)-3-Hydroxypalmitoyl-[acyl-carrier-protein] hydro-lyase, EC 4.2.1.59, 4.2.1.58, 4.2.1.60, 4.2.1.61
   R-3-hydroxypalmitoyl-acyl-carrierprotein- ⇌ H2O + (2E)-Hexadecenoyl-[acp]  (cytosol)
   Genes: NC_022997_1_201455_200946 or NC_022997_1_2238849_2237194

24. Hexadecanoyl-[acyl-carrier protein]:malonyl-CoA C-acyltransferase(decarboxylating, oxoacyl- and enoyl-reducing), EC 1.3.1.9
   H+ + NADH + (2E)-Hexadecenoyl-[acp] → NAD + hexadecanoyl-acp  (cytosol)
   Genes: NC_022997_1_1718990_1718232 or NC_022997_1_199452_198685 or NC_022997_1_2238849_2237194

25. trans hexadecenoyl-[acp] reductase, EC 1.3.1.9
   H+ + NADH + (2E)-Hexadecenoyl-[acp] → NAD + Palmitoyl-ACP  (cytosol)
   Genes: NC_022997_1_1718990_1718232 or NC_022997_1_199452_198685

26. 3-oxoacyl-[acyl-carrier-protein] synthase (n-C18:0), EC 2.3.1.179, 2.3.1.41
   H+ + Malonyl-acyl-carrierprotein- + Palmitoyl-ACP → CO2 + ACP + 3-Oxooctadecanoyl-[acyl-carrier protein]  (cytosol)
   Genes: NC_022997_1_1534510_1533278 or NC_022997_1_1538141_1536915 or NC_022997_1_200861_199635 or NC_022997_1_2355438_2354185 or NC_022997_1_2397655_2396450 or NC_022997_1_964286_963027

27. 3-oxoacyl-[acyl-carrier-protein] reductase (n-C18:0), EC 1.1.1.100
   H+ + NADPH + 3-Oxooctadecanoyl-[acyl-carrier protein] ⇌ NADP + R-3-Hydroxyoctadecanoyl-acyl-carrierprotein-  (cytosol)
   Genes: NC_022997_1_2357019_2356279

28. 3-hydroxyacyl-[acyl-carrier-protein] dehydratase (n-C18:0), EC 4.2.1.59, 4.2.1.58, 4.2.1.60, 4.2.1.61
   R-3-Hydroxyoctadecanoyl-acyl-carrierprotein- → H2O + trans-octadec-2-enoyl-[acyl-carrier protein]  (cytosol)
   Genes: NC_022997_1_201455_200946

29. (3R)-3-Hydroxybutanoyl-[acyl-carrier-protein] hydro-lyase, EC 4.2.1.59, 4.2.1.58, 4.2.1.60, 4.2.1.61
   (R)-3-Hydroxyoctanoyl-[acyl-carrier protein] → H2O + (2E)-Octenoyl-[acp]  (cytosol)
   Genes: NC_022997_1_201455_200946 or NC_022997_1_2238849_2237194

30. Octanoyl-[acyl-carrier protein]:malonyl-CoA C-acyltransferase(decarboxylating, oxoacyl- and enoyl-reducing), EC 1.3.1.9
   H+ + NADH + (2E)-Octenoyl-[acp] → NAD + Octanoyl-ACP  (cytosol)
   Genes: NC_022997_1_1718990_1718232 or NC_022997_1_199452_198685 or NC_022997_1_2238849_2237194

31. Octanoyl-[acyl-carrier protein]:malonyl-[acyl-carrier-protein] C-acyltransferase (decarboxylating), EC 2.3.1.179, 2.3.1.41
   H+ + Octanoyl-ACP + Malonyl-acyl-carrierprotein- → CO2 + 3-oxodecanoyl-acp + ACP  (cytosol)
   Genes: NC_022997_1_123013_123939 or NC_022997_1_1534510_1533278 or NC_022997_1_1538141_1536915 or NC_022997_1_200861_199635 or NC_022997_1_2238849_2237194 or NC_022997_1_2355438_2354185 or NC_022997_1_2397655_2396450 or NC_022997_1_3538040_3537075 or NC_022997_1_964286_963027

32. (3R)-3-Hydroxydecanoyl-[acyl-carrier-protein]:NADP+ oxidoreductase, EC 1.1.1.100
   H+ + NADPH + 3-oxodecanoyl-acp → NADP + (R)-3-Hydroxydecanoyl-[acyl-carrier protein]  (cytosol)
   Genes: NC_022997_1_2238849_2237194 or NC_022997_1_2357019_2356279

33. (3R)-3-Hydroxybutanoyl-[acyl-carrier-protein] hydro-lyase, EC 4.2.1.59, 4.2.1.58, 4.2.1.60, 4.2.1.61
   (R)-3-Hydroxydecanoyl-[acyl-carrier protein] ⇌ H2O + (2E)-Decenoyl-[acp]  (cytosol)
   Genes: NC_022997_1_201455_200946 or NC_022997_1_2238849_2237194

34. Decanoyl-[acyl-carrier protein]:malonyl-CoA C-acyltransferase(decarboxylating, oxoacyl- and enoyl-reducing), EC 1.3.1.9
   H+ + NADH + (2E)-Decenoyl-[acp] → NAD + Decanoyl-ACP  (cytosol)
   Genes: NC_022997_1_1718990_1718232 or NC_022997_1_199452_198685 or NC_022997_1_2238849_2237194

35. Decanoyl-[acyl-carrier protein]:malonyl-[acyl-carrier-protein] C-acyltransferase (decarboxylating), EC 2.3.1.179, 2.3.1.41
   H+ + Decanoyl-ACP + Malonyl-acyl-carrierprotein- → CO2 + 3-oxododecanoyl-acp + ACP  (cytosol)
   Genes: NC_022997_1_123013_123939 or NC_022997_1_1534510_1533278 or NC_022997_1_1538141_1536915 or NC_022997_1_200861_199635 or NC_022997_1_2238849_2237194 or NC_022997_1_2355438_2354185 or NC_022997_1_2397655_2396450 or NC_022997_1_3538040_3537075 or NC_022997_1_964286_963027

36. (3R)-3-Hydroxydodecanoyl-[acyl-carrier-protein]:NADP+ oxidoreductase, EC 1.1.1.100
   NADP + D-3-Hydroxydodecanoyl-[acp] ⇌ H+ + NADPH + 3-oxododecanoyl-acp  (cytosol)
   Genes: NC_022997_1_2238849_2237194 or NC_022997_1_2357019_2356279

37. fatty-acyl-ACP hydrolase, EC 3.1.2.14
   H2O + Decanoyl-ACP → H+ + ACP + Decanoate  (cytosol)

38. fatty-acid--CoA ligase (decanoate), peroxisomal, EC 6.2.1.3
   ATP + CoA + Decanoate → H+ + AMP + PPi + Decanoyl-CoA  (cytosol)
   Genes: NC_022997_1_2398659_2400329

39. fatty-acyl-ACP hydrolase, EC 3.1.2.14
   H2O + Octanoyl-ACP → H+ + ACP + octanoate  (cytosol)

40. octanoyl-CoA ligase, EC 6.2.1.3
   ATP + CoA + octanoate → H+ + AMP + PPi + Octanoyl-CoA  (cytosol)
   Genes: NC_022997_1_2398659_2400329

41. (3R)-3-Hydroxypalmitoyl-[acyl-carrier-protein] hydro-lyase, EC 4.2.1.59, 4.2.1.58, 4.2.1.60, 4.2.1.61
   HMA ⇌ H2O + (2E)-Tetradecenoyl-[acp]  (cytosol)
   Genes: NC_022997_1_201455_200946 or NC_022997_1_2238849_2237194

42. Tetradecanoyl-[acyl-carrier protein]:malonyl-CoA C-acyltransferase(decarboxylating, oxoacyl- and enoyl-reducing), EC 1.3.1.9
   H+ + NADH + (2E)-Tetradecenoyl-[acp] → NAD + Myristoyl-ACP  (cytosol)
   Genes: NC_022997_1_1718990_1718232 or NC_022997_1_199452_198685 or NC_022997_1_2238849_2237194

43. Tetradecanoyl-[acyl-carrier protein]:malonyl-[acyl-carrier-protein] C-acyltransferase (decarboxylating), EC 2.3.1.179, 2.3.1.41
   H+ + Myristoyl-ACP + Malonyl-acyl-carrierprotein- → CO2 + 3-oxohexadecanoyl-acp + ACP  (cytosol)
   Genes: NC_022997_1_123013_123939 or NC_022997_1_1534510_1533278 or NC_022997_1_1538141_1536915 or NC_022997_1_200861_199635 or NC_022997_1_2238849_2237194 or NC_022997_1_2355438_2354185 or NC_022997_1_2397655_2396450 or NC_022997_1_3538040_3537075 or NC_022997_1_964286_963027

44. (3R)-3-Hydroxypalmitoyl-[acyl-carrier-protein]:NADP+ oxidoreductase, EC 1.1.1.100
   NADP + R-3-hydroxypalmitoyl-acyl-carrierprotein- ⇌ H+ + NADPH + 3-oxohexadecanoyl-acp  (cytosol)
   Genes: NC_022997_1_2238849_2237194 or NC_022997_1_2357019_2356279

45. fatty-acyl-ACP hydrolase, EC 3.1.2.14
   H2O + Myristoyl-ACP → H+ + ACP + Myristic acid  (cytosol)

46. acyl-coenzyme A ligase, EC 6.2.1.3
   ATP + CoA + Myristic acid → H+ + AMP + PPi + Myristoyl-CoA  (cytosol)
   Genes: NC_022997_1_2398659_2400329

47. (3R)-3-Hydroxybutanoyl-[acyl-carrier protein]:NADP+ oxidoreductase, EC 1.1.1.100
   NADP + (R)-3-Hydroxybutanoyl-[acyl-carrier protein] ⇌ H+ + NADPH + Acetoacetyl-ACP  (cytosol)
   Genes: NC_022997_1_2238849_2237194 or NC_022997_1_2357019_2356279

48. acyl-[acyl-carrier-protein]:NAD+ oxidoreductase, EC 1.3.1.9
   H+ + NADH + trans-2,3-Dehydroacyl-[acyl-carrier protein] → NAD + Acyl-[acyl-carrier protein]  (cytosol)
   Genes: NC_022997_1_1718990_1718232 or NC_022997_1_199452_198685

49. (3R)-3-Hydroxypalmitoyl-[acyl-carrier protein] hydro-lyase, EC 4.2.1.59, 4.2.1.58, 4.2.1.60, 4.2.1.61
   R-3-hydroxypalmitoyl-acyl-carrierprotein- ⇌ H2O + 2-Hexadecenoyl-[acyl-carrier protein]  (cytosol)
   Genes: NC_022997_1_201455_200946

50. rxn07579, EC 1.3.1.9
   H+ + NADH + (2E)-Octadecenoyl-[acp] → NAD + Stearoyl-[acyl-carrier protein]  (cytosol)
   Genes: NC_022997_1_1718990_1718232 or NC_022997_1_199452_198685

51. RXN-9548, EC 3.1.2.14
   H2O + Stearoyl-[acyl-carrier protein] → H+ + ACP + ocdca  (cytosol)

52. acyl-coenzyme A ligase, EC 6.2.1.3
   ATP + CoA + ocdca → H+ + AMP + PPi + strcoa  (cytosol)
   Genes: NC_022997_1_2398659_2400329

53. 3-oxoacyl-[acyl-carrier-protein] synthase (n-C12:1), EC 2.3.1.179, 2.3.1.41
   H+ + Malonyl-acyl-carrierprotein- + cis-dec-3-enoyl-[acyl-carrier protein] → CO2 + ACP + 3-oxo-cis-dodec-5-enoyl-[acyl-carrier protein]  (cytosol)
   Genes: NC_022997_1_1534510_1533278 or NC_022997_1_1538141_1536915 or NC_022997_1_200861_199635 or NC_022997_1_2355438_2354185 or NC_022997_1_2397655_2396450 or NC_022997_1_964286_963027

54. 3-oxoacyl-[acyl-carrier-protein] reductase (n-C12:1), EC 1.1.1.100
   H+ + NADPH + 3-oxo-cis-dodec-5-enoyl-[acyl-carrier protein] ⇌ NADP + (R)-3-hydroxy-cis-dodec-5-enoyl-[acyl-carrier protein]  (cytosol)
   Genes: NC_022997_1_2357019_2356279

55. 3-hydroxyacyl-[acyl-carrier-protein] dehydratase (n-C12:1), EC 4.2.1.59, 4.2.1.58, 4.2.1.60, 4.2.1.61
   (R)-3-hydroxy-cis-dodec-5-enoyl-[acyl-carrier protein] → H2O + trans-3-cis-5-dodecenoyl-[acyl-carrier protein]  (cytosol)
   Genes: NC_022997_1_201455_200946

56. enoyl-[acyl-carrier-protein] reductase (NADH) (n-C12:1), EC 1.3.1.9
   H+ + NADH + trans-3-cis-5-dodecenoyl-[acyl-carrier protein] ⇌ NAD + cis-dodec-5-enoyl-[acyl-carrier protein]  (cytosol)
   Genes: NC_022997_1_1718990_1718232 or NC_022997_1_199452_198685

57. 3-oxoacyl-[acyl-carrier-protein] synthase (n-C14:1), EC 2.3.1.179, 2.3.1.41
   H+ + Malonyl-acyl-carrierprotein- + cis-dodec-5-enoyl-[acyl-carrier protein] → CO2 + ACP + 3-oxo-cis-myristol-7-eoyl-[acyl-carrier protein]  (cytosol)
   Genes: NC_022997_1_1534510_1533278 or NC_022997_1_1538141_1536915 or NC_022997_1_200861_199635 or NC_022997_1_2355438_2354185 or NC_022997_1_2397655_2396450 or NC_022997_1_964286_963027

58. 3-oxoacyl-[acyl-carrier-protein] reductase (n-C14:1), EC 1.1.1.100
   H+ + NADPH + 3-oxo-cis-myristol-7-eoyl-[acyl-carrier protein] ⇌ NADP + (R)-3-hydroxy-cis-myristol-7-eoyl-[acyl-carrier protein]  (cytosol)
   Genes: NC_022997_1_2357019_2356279

59. 3-hydroxyacyl-[acyl-carrier-protein] dehydratase (n-C14:1), EC 4.2.1.59, 4.2.1.58, 4.2.1.60, 4.2.1.61
   (R)-3-hydroxy-cis-myristol-7-eoyl-[acyl-carrier protein] → H2O + trans-3-cis-7-myristoleoyl-[acyl-carrier protein]  (cytosol)
   Genes: NC_022997_1_201455_200946

60. enoyl-[acyl-carrier-protein] reductase (NADH) (n-C14:1), EC 1.3.1.9
   H+ + NADH + trans-3-cis-7-myristoleoyl-[acyl-carrier protein] ⇌ NAD + Tetradecenoyl-ACP  (cytosol)
   Genes: NC_022997_1_1718990_1718232 or NC_022997_1_199452_198685

61. 3-oxoacyl-[acyl-carrier-protein] synthase (n-C16:1), EC 2.3.1.179, 2.3.1.41
   H+ + Malonyl-acyl-carrierprotein- + Tetradecenoyl-ACP → CO2 + ACP + 3-oxo-cis-palm-9-eoyl-[acyl-carrier protein]  (cytosol)
   Genes: NC_022997_1_1534510_1533278 or NC_022997_1_1538141_1536915 or NC_022997_1_200861_199635 or NC_022997_1_2355438_2354185 or NC_022997_1_2397655_2396450 or NC_022997_1_964286_963027

62. 3-oxoacyl-[acyl-carrier-protein] reductase (n-C16:1), EC 1.1.1.100
   H+ + NADPH + 3-oxo-cis-palm-9-eoyl-[acyl-carrier protein] ⇌ NADP + (R)-3-hydroxy-cis-palm-9-eoyl-[acyl-carrier protein]  (cytosol)
   Genes: NC_022997_1_2357019_2356279

63. 3-hydroxyacyl-[acyl-carrier-protein] dehydratase (n-C16:1), EC 4.2.1.59, 4.2.1.58, 4.2.1.60, 4.2.1.61
   (R)-3-hydroxy-cis-palm-9-eoyl-[acyl-carrier protein] → H2O + trans-3-cis-9-palmitoleoyl-[acyl-carrier protein]  (cytosol)
   Genes: NC_022997_1_201455_200946

64. enoyl-[acyl-carrier-protein] reductase (NADH) (n-C16:1), EC 1.3.1.9
   H+ + NADH + trans-3-cis-9-palmitoleoyl-[acyl-carrier protein] ⇌ NAD + Hexadecenoyl-ACP  (cytosol)
   Genes: NC_022997_1_1718990_1718232 or NC_022997_1_199452_198685

65. 3-oxoacyl-[acyl-carrier-protein] synthase (n-C18:1), EC 2.3.1.179, 2.3.1.41
   H+ + Malonyl-acyl-carrierprotein- + Hexadecenoyl-ACP → CO2 + ACP + 3-oxo-cis-vacc-11-enoyl-[acyl-carrier protein]  (cytosol)
   Genes: NC_022997_1_1534510_1533278 or NC_022997_1_1538141_1536915 or NC_022997_1_200861_199635 or NC_022997_1_2355438_2354185 or NC_022997_1_2397655_2396450 or NC_022997_1_964286_963027

66. 3-oxoacyl-[acyl-carrier-protein] reductase (n-C18:1), EC 1.1.1.100
   H+ + NADPH + 3-oxo-cis-vacc-11-enoyl-[acyl-carrier protein] ⇌ NADP + (R)-3-hydroxy-cis-vacc-11-enoyl-[acyl-carrier protein]  (cytosol)
   Genes: NC_022997_1_2357019_2356279

67. 3-hydroxyacyl-[acyl-carrier-protein] dehydratase (n-C18:1), EC 4.2.1.59, 4.2.1.58, 4.2.1.60, 4.2.1.61
   (R)-3-hydroxy-cis-vacc-11-enoyl-[acyl-carrier protein] → H2O + trans-3-cis-11-vacceoyl-[acyl-carrier protein]  (cytosol)
   Genes: NC_022997_1_201455_200946

68. enoyl-[acyl-carrier-protein] reductase (NADH) (n-C18:1), EC 1.3.1.9
   H+ + NADH + trans-3-cis-11-vacceoyl-[acyl-carrier protein] ⇌ NAD + Octadecenoyl-ACP  (cytosol)
   Genes: NC_022997_1_1718990_1718232 or NC_022997_1_199452_198685

69. fatty-acid-CoA ligase (decanoate transport via vectoral Co-A coupling), EC 6.2.1.3
   ATP [cytosol] + CoA [cytosol] + H+ [extracellular space] + Decanoate [extracellular space] → 2 H+ [cytosol] + AMP [cytosol] + PPi [cytosol] + Decanoyl-CoA [cytosol]
   Genes: NC_022997_1_2398659_2400329

70. fatty-acid-CoA ligase (dodecanoate transport via vectoral Co-A coupling), EC 6.2.1.3
   ATP [cytosol] + CoA [cytosol] + H+ [extracellular space] + ddca [extracellular space] → 2 H+ [cytosol] + AMP [cytosol] + PPi [cytosol] + Lauroyl-CoA [cytosol]
   Genes: NC_022997_1_2398659_2400329

71. fatty-acid-CoA ligase (tetradecanoate transport via vectoral Co-A coupling), EC 6.2.1.3
   ATP [cytosol] + CoA [cytosol] + H+ [extracellular space] + Myristic acid [extracellular space] → 2 H+ [cytosol] + AMP [cytosol] + PPi [cytosol] + Myristoyl-CoA [cytosol]
   Genes: NC_022997_1_2398659_2400329

72. fatty-acid-CoA ligase (tetradecenoate transport via vectoral Co-A coupling), EC 6.2.1.3
   ATP [cytosol] + CoA [cytosol] + H+ [extracellular space] + tetradecenoate [extracellular space] → H+ [cytosol] + AMP [cytosol] + PPi [cytosol] + Tetradecenoyl-CoA [cytosol]
   Genes: NC_022997_1_2398659_2400329

73. fatty-acid-CoA ligase (hexadecanoate transport via vectoral Co-A coupling), EC 6.2.1.3
   ATP [cytosol] + CoA [cytosol] + H+ [extracellular space] + Palmitate [extracellular space] → 2 H+ [cytosol] + AMP [cytosol] + PPi [cytosol] + Palmitoyl-CoA [cytosol]
   Genes: NC_022997_1_2398659_2400329

74. fatty-acid-CoA ligase (hexadecenoate transport via vectoral Co-A coupling), EC 6.2.1.3
   ATP [cytosol] + CoA [cytosol] + H+ [extracellular space] + hexadecenoate [extracellular space] → H+ [cytosol] + AMP [cytosol] + PPi [cytosol] + Hexadecenoyl-CoA [cytosol]
   Genes: NC_022997_1_2398659_2400329

75. fatty-acid-CoA ligase (octadecanoate transport via vectoral Co-A coupling), EC 6.2.1.3
   ATP [cytosol] + CoA [cytosol] + H+ [extracellular space] + ocdca [extracellular space] → 2 H+ [cytosol] + AMP [cytosol] + PPi [cytosol] + strcoa [cytosol]
   Genes: NC_022997_1_2398659_2400329

76. fatty-acid-CoA ligase (octadecenoate transport via vectoral Co-A coupling), EC 6.2.1.3
   ATP [cytosol] + CoA [cytosol] + H+ [extracellular space] + octadecenoate [extracellular space] → H+ [cytosol] + AMP [cytosol] + PPi [cytosol] + Octadecenoyl-CoA [cytosol]
   Genes: NC_022997_1_2398659_2400329

77. fatty-acid-CoA ligase (hexanoate transport via vectoral Co-A coupling), EC 6.2.1.3
   ATP [cytosol] + CoA [cytosol] + H+ [extracellular space] + Hexanoate [extracellular space] → 2 H+ [cytosol] + AMP [cytosol] + PPi [cytosol] + Hexanoyl-CoA [cytosol]
   Genes: NC_022997_1_2398659_2400329

78. fatty-acid-CoA ligase (octanoate transport via vectoral Co-A coupling), EC 6.2.1.3
   ATP [cytosol] + CoA [cytosol] + H+ [extracellular space] + octanoate [extracellular space] → 2 H+ [cytosol] + AMP [cytosol] + PPi [cytosol] + Octanoyl-CoA [cytosol]
   Genes: NC_022997_1_2398659_2400329

79. fatty-acid--CoA ligase (octadecynoate), EC 6.2.1.3
   ATP + CoA + octadecynoate → AMP + PPi + Octadecynoyl-CoA  (cytosol)
   Genes: NC_022997_1_2398659_2400329

80. fatty-acyl-ACP hydrolase, EC 3.1.2.14
   H2O + Octadecanoyl-ACP → H+ + ACP + ocdca  (cytosol)

81. fatty-acid--CoA ligase (Iso-C16:1), EC 6.2.1.3
   ATP + CoA + Fatty acid (Iso-C16:1) ⇌ H+ + AMP + PPi + Iso-C16:1 CoA  (cytosol)
   Genes: NC_022997_1_2398659_2400329

82. fatty-acid--CoA ligase (anteiso-C17:1), EC 6.2.1.3
   ATP + CoA + Fatty acid (Anteiso-C17:1) ⇌ H+ + AMP + PPi + Anteiso-C17:1 CoA  (cytosol)
   Genes: NC_022997_1_2398659_2400329

83. fatty-acid--CoA ligase (Iso-C17:1), EC 6.2.1.3
   ATP + CoA + Fatty acid (Iso-C17:1) ⇌ H+ + AMP + PPi + Iso-C17:1 CoA  (cytosol)
   Genes: NC_022997_1_2398659_2400329

84. fatty-acid--CoA ligase (Iso-C14:0), EC 6.2.1.3
   ATP + CoA + fa1 → AMP + PPi + Iso-C14:0 CoA  (cytosol)
   Genes: NC_022997_1_2398659_2400329

85. fatty-acid--CoA ligase (anteiso-C15:0), EC 6.2.1.3
   ATP + CoA + fa4 → AMP + PPi + Anteiso-C15:0 CoA  (cytosol)
   Genes: NC_022997_1_2398659_2400329

86. fatty-acid--CoA ligase (Iso-C15:0), EC 6.2.1.3
   ATP + CoA + fa3 → AMP + PPi + Iso-C15:0 CoA  (cytosol)
   Genes: NC_022997_1_2398659_2400329

87. fatty-acid--CoA ligase (Iso-C16:0), EC 6.2.1.3
   ATP + CoA + fa6 → AMP + PPi + Iso-C16:0 CoA  (cytosol)
   Genes: NC_022997_1_2398659_2400329

88. fatty-acid--CoA ligase (Iso-C17:0), EC 6.2.1.3
   ATP + CoA + fa11 → AMP + PPi + Iso-C17:0 CoA  (cytosol)
   Genes: NC_022997_1_2398659_2400329

89. acyl coa transferase (c18:1(c9)), EC 6.2.1.3
   ATP + CoA + Oleate → H+ + AMP + PPi + cis-octadec-9-enoyl-coa  (cytosol)
   Genes: NC_022997_1_2398659_2400329

90. b-ketoacyl synthetase (Iso-C14:0), EC 2.3.1.179, 2.3.1.41
   12 H+ + 8 NADPH + 4 Malonyl-acyl-carrierprotein- + Iso-C6:0 ACP → 4 CO2 + 4 H2O + 8 NADP + 4 ACP + Iso-C14:0 ACP  (cytosol)
   Genes: NC_022997_1_1534510_1533278 or NC_022997_1_1538141_1536915 or NC_022997_1_200861_199635 or NC_022997_1_2355438_2354185 or NC_022997_1_2397655_2396450 or NC_022997_1_964286_963027

91. b-ketoacyl synthetase (Iso-C15:0), EC 2.3.1.179, 2.3.1.41
   12 H+ + 8 NADPH + 4 Malonyl-acyl-carrierprotein- + Iso-C7:0 ACP → 4 CO2 + 4 H2O + 8 NADP + 4 ACP + iso-C15:0 ACP  (cytosol)
   Genes: NC_022997_1_1534510_1533278 or NC_022997_1_1538141_1536915 or NC_022997_1_200861_199635 or NC_022997_1_2355438_2354185 or NC_022997_1_2397655_2396450 or NC_022997_1_964286_963027

92. b-ketoacyl synthetase (C15:0), EC 2.3.1.179, 2.3.1.41
   15 H+ + 10 NADPH + 5 Malonyl-acyl-carrierprotein- + Fatty Acid (n-C5:0 ACP) → 5 CO2 + 5 H2O + 10 NADP + 5 ACP + pentadecanoyl-ACP (n-C15:0ACP)  (cytosol)
   Genes: NC_022997_1_1534510_1533278 or NC_022997_1_1538141_1536915 or NC_022997_1_200861_199635 or NC_022997_1_2355438_2354185 or NC_022997_1_2397655_2396450 or NC_022997_1_964286_963027

93. b-ketoacyl synthetase (Iso-C16:0), EC 2.3.1.179, 2.3.1.41
   15 H+ + 10 NADPH + 5 Malonyl-acyl-carrierprotein- + Iso-C6:0 ACP → 5 CO2 + 5 H2O + 10 NADP + 5 ACP + Iso-C16:0 ACP  (cytosol)
   Genes: NC_022997_1_1534510_1533278 or NC_022997_1_1538141_1536915 or NC_022997_1_200861_199635 or NC_022997_1_2355438_2354185 or NC_022997_1_2397655_2396450 or NC_022997_1_964286_963027

94. b-ketoacyl synthetase (C17:0), EC 2.3.1.179, 2.3.1.41
   18 H+ + 12 NADPH + 6 Malonyl-acyl-carrierprotein- + Fatty Acid (n-C5:0 ACP) → 6 CO2 + 6 H2O + 12 NADP + 6 ACP + heptadecanoyl-ACP (n-C17:0ACP)  (cytosol)
   Genes: NC_022997_1_1534510_1533278 or NC_022997_1_1538141_1536915 or NC_022997_1_200861_199635 or NC_022997_1_2355438_2354185 or NC_022997_1_2397655_2396450 or NC_022997_1_964286_963027

95. MALONYL-ACPDECARBOX-RXN, EC 2.3.1.179, 2.3.1.41
   H+ + Malonyl-acyl-carrierprotein- → CO2 + Acetyl-ACP  (cytosol)
   Genes: NC_022997_1_1534510_1533278 or NC_022997_1_1538141_1536915 or NC_022997_1_200861_199635 or NC_022997_1_2355438_2354185 or NC_022997_1_2397655_2396450 or NC_022997_1_964286_963027

96. Acyl-[acyl-carrier-protein]:malonyl-[acyl-carrier-protein] C-acyltransferase (decarboxylating), EC 2.3.1.179, 2.3.1.41
   H+ + Malonyl-acyl-carrierprotein- + Acetyl-ACP → CO2 + Acetoacetyl-ACP + ACP  (cytosol)
   Genes: NC_022997_1_123013_123939 or NC_022997_1_1534510_1533278 or NC_022997_1_1538141_1536915 or NC_022997_1_200861_199635 or NC_022997_1_2238849_2237194 or NC_022997_1_2355438_2354185 or NC_022997_1_2397655_2396450 or NC_022997_1_3538040_3537075 or NC_022997_1_964286_963027

Genes: NC_022997_1_2398659_2400329, NC_022997_1_1718990_1718232, NC_022997_1_199452_198685, NC_022997_1_2238849_2237194, NC_022997_1_201455_200946, NC_022997_1_2357019_2356279, NC_022997_1_123013_123939, NC_022997_1_1534510_1533278, NC_022997_1_1538141_1536915, NC_022997_1_200861_199635, NC_022997_1_2355438_2354185, NC_022997_1_2397655_2396450, NC_022997_1_3538040_3537075, NC_022997_1_964286_963027, NC_022997_1_1657928_1660060, NC_022997_1_739528_737252